modelPP_Insulin (edkerk/pcSecYeastSpecies): Reactions with no subsystem (part 15 of 115)
Organism: Komagataella phaffii GS115
18082 reactions and 849 genes.

2739. PAS_chr1-3_0066_M8_COPII_TransM_ERGL1B_sec_Sec12p_Sar1p_Shl23p_Lst1p_Bet1p_Bos1p_complex Pre budding complex forming for soluble proteins
   H2O + GTP + PAS_chr1-3_0066_M8 → Phosphate + H+ + GDP + PAS_chr1-3_0066_M8_COP_coated  (endoplasmic reticulum)

2740. PAS chr1-3 0066 M9 ERAD misfold sec Kar2p complex
   21 ATP + 21 H2O + PAS_chr1-3_0066_M9 → 21 ADP + 21 Phosphate + 21 H+ + PAS_chr1-3_0066_M9_misf  (endoplasmic reticulum)

2741. PAS chr1-3 0066 M9 ERAD2B
   PAS_chr1-3_0066_M9_misf → PAS_chr1-3_0066_M9_misf_G1  (endoplasmic reticulum)

2742. PAS_chr1-3_0066_M9_ER demanosylation_s_ERAD3A_sec_Mns1p_complex
   2 H2O + PAS_chr1-3_0066_M9_misf_G1 → 2 D-Mannose + PAS_chr1-3_0066_M9_misf_G2  (endoplasmic reticulum)

2743. PAS_chr1-3_0066_M9_ERNG_FL_NG_Htm1p_Pdi1P complex ER demanosylation
   2 H2O + PAS_chr1-3_0066_M9_misf_G2 → 2 D-Mannose + PAS_chr1-3_0066_M9_misf_G3  (endoplasmic reticulum)

2744. PAS chr1-3 0066 M9 GPImisfoldII
   PAS_chr1-3_0066_M9_misf_G3 → PAS_chr1-3_0066_M9_misf_G4  (endoplasmic reticulum)

2745. PAS chr1-3 0066 M9 sec Ubc6p Ubc7p Hrd1p Hrd3p Der1p complex
   PAS_chr1-3_0066_M9_misf_G4 → PAS_chr1-3_0066_M9_misf_G5  (endoplasmic reticulum)

2746. PAS chr1-3 0066 M9 ERADM2 sec Ubc6p Ubc7p Doa10p complex
   PAS_chr1-3_0066_M9_misf_G4 → PAS_chr1-3_0066_M9_misf_G5  (endoplasmic reticulum)

2747. PAS chr1-3 0066 M9 cycle accumulation
   PAS_chr1-3_0066_M9_misf → PAS_chr1-3_0066_M9_misf2  (endoplasmic reticulum)

2748. PAS chr1-3 0066 M9 cycle accumulation sec acc kar2p complex
   210 ATP + 210 H2O + PAS_chr1-3_0066_M9_misf2 → 210 ADP + 210 Phosphate + 210 H+ + PAS_chr1-3_0066_M9_misfolding_acc  (endoplasmic reticulum)

2749. PAS_chr1-3_0138_ERNG_NG_OSTC_complex ER N-glycosylation
   2 (Glc)3(GlcNAc)2(Man)9(PP-Dol)1 + PAS_chr1-3_0138 → 2 Dolichyl phosphate + PAS_chr1-3_0138_G3M9  (endoplasmic reticulum)

2750. PAS_chr1-3_0138_ERNG_FLI_NG_Cwh41p_complex ER Glycan trimming I
   2 H2O + PAS_chr1-3_0138_G3M9 → 2 D-Glucose + PAS_chr1-3_0138_G2M9  (endoplasmic reticulum)

2751. PAS_chr1-3_0138_ERNG_FLII_NG_Rot2p_complex ER Glycan trimming II
   2 H2O + PAS_chr1-3_0138_G2M9 → 2 D-Glucose + PAS_chr1-3_0138_G1M9  (endoplasmic reticulum)

2752. PAS_chr1-3_0138_ERNG_FLIII_NG_Rot2p_complex ER Glycan trimming III
   2 H2O + PAS_chr1-3_0138_G1M9 → 2 D-Glucose + PAS_chr1-3_0138_M9  (endoplasmic reticulum)

2753. PAS_chr1-3_0138_ERNG_FLIV_NG_Mns1p_complex ER demanosylation I
   2 H2O + PAS_chr1-3_0138_M9 → 2 D-Mannose + PAS_chr1-3_0138_M8  (endoplasmic reticulum)

2754. PAS_chr1-3_0138_M8_COPII_TransM_ERGL1B_sec_Sec12p_Sar1p_Sec23p_Sec24p_Bet1p_Bos1p_complex Pre budding complex forming for soluble proteins
   H2O + GTP + PAS_chr1-3_0138_M8 → Phosphate + H+ + GDP + PAS_chr1-3_0138_M8_COP_coated  (endoplasmic reticulum)

2755. PAS_chr1-3_0138_M8_COPII_TransM_ERGL1B_sec_Sec12p_Sar1p_Shl23p_Lst1p_Bet1p_Bos1p_complex Pre budding complex forming for soluble proteins
   H2O + GTP + PAS_chr1-3_0138_M8 → Phosphate + H+ + GDP + PAS_chr1-3_0138_M8_COP_coated  (endoplasmic reticulum)

2756. PAS chr1-3 0138 M9 ERAD misfold sec Kar2p complex
   10 ATP + 10 H2O + PAS_chr1-3_0138_M9 → 10 ADP + 10 Phosphate + 10 H+ + PAS_chr1-3_0138_M9_misf  (endoplasmic reticulum)

2757. PAS chr1-3 0138 M9 ERAD2B
   PAS_chr1-3_0138_M9_misf → PAS_chr1-3_0138_M9_misf_G1  (endoplasmic reticulum)

2758. PAS_chr1-3_0138_M9_ER demanosylation_s_ERAD3A_sec_Mns1p_complex
   2 H2O + PAS_chr1-3_0138_M9_misf_G1 → 2 D-Mannose + PAS_chr1-3_0138_M9_misf_G2  (endoplasmic reticulum)

2759. PAS_chr1-3_0138_M9_ERNG_FL_NG_Htm1p_Pdi1P complex ER demanosylation
   2 H2O + PAS_chr1-3_0138_M9_misf_G2 → 2 D-Mannose + PAS_chr1-3_0138_M9_misf_G3  (endoplasmic reticulum)

2760. PAS chr1-3 0138 M9 GPImisfoldII
   PAS_chr1-3_0138_M9_misf_G3 → PAS_chr1-3_0138_M9_misf_G4  (endoplasmic reticulum)

2761. PAS_chr1-3_0138_M9_Survaliancecplx formation of misfoled protein_Yos9p_Hrd3p_Hrd1p_Usa1p_Der1p
   PAS_chr1-3_0138_M9_misf_G4 → PAS_chr1-3_0138_M9_misf_G5  (endoplasmic reticulum)

2762. PAS chr1-3 0138 M9 cycle accumulation
   PAS_chr1-3_0138_M9_misf → PAS_chr1-3_0138_M9_misf2  (endoplasmic reticulum)

2763. PAS chr1-3 0138 M9 cycle accumulation sec acc kar2p complex
   100 ATP + 100 H2O + PAS_chr1-3_0138_M9_misf2 → 100 ADP + 100 Phosphate + 100 H+ + PAS_chr1-3_0138_M9_misfolding_acc  (endoplasmic reticulum)

2764. PAS_chr1-3_0153_ERNG_NG_OSTC_complex ER N-glycosylation
   2 (Glc)3(GlcNAc)2(Man)9(PP-Dol)1 + PAS_chr1-3_0153 → 2 Dolichyl phosphate + PAS_chr1-3_0153_G3M9  (endoplasmic reticulum)

2765. PAS_chr1-3_0153_ERNG_FLI_NG_Cwh41p_complex ER Glycan trimming I
   2 H2O + PAS_chr1-3_0153_G3M9 → 2 D-Glucose + PAS_chr1-3_0153_G2M9  (endoplasmic reticulum)

2766. PAS_chr1-3_0153_ERNG_FLII_NG_Rot2p_complex ER Glycan trimming II
   2 H2O + PAS_chr1-3_0153_G2M9 → 2 D-Glucose + PAS_chr1-3_0153_G1M9  (endoplasmic reticulum)

2767. PAS_chr1-3_0153_ERNG_FLIII_NG_Rot2p_complex ER Glycan trimming III
   2 H2O + PAS_chr1-3_0153_G1M9 → 2 D-Glucose + PAS_chr1-3_0153_M9  (endoplasmic reticulum)

2768. PAS_chr1-3_0153_ERNG_FLIV_NG_Mns1p_complex ER demanosylation I
   2 H2O + PAS_chr1-3_0153_M9 → 2 D-Mannose + PAS_chr1-3_0153_M8  (endoplasmic reticulum)

2769. PAS_chr1-3_0153_M8_COPII_TransM_ERGL1B_sec_Sec12p_Sar1p_Sec23p_Sec24p_Bet1p_Bos1p_complex Pre budding complex forming for soluble proteins
   H2O + GTP + PAS_chr1-3_0153_M8 → Phosphate + H+ + GDP + PAS_chr1-3_0153_M8_COP_coated  (endoplasmic reticulum)

2770. PAS_chr1-3_0153_M8_COPII_TransM_ERGL1B_sec_Sec12p_Sar1p_Shl23p_Lst1p_Bet1p_Bos1p_complex Pre budding complex forming for soluble proteins
   H2O + GTP + PAS_chr1-3_0153_M8 → Phosphate + H+ + GDP + PAS_chr1-3_0153_M8_COP_coated  (endoplasmic reticulum)

2771. PAS chr1-3 0153 M9 ERAD misfold sec Kar2p complex
   13 ATP + 13 H2O + PAS_chr1-3_0153_M9 → 13 ADP + 13 Phosphate + 13 H+ + PAS_chr1-3_0153_M9_misf  (endoplasmic reticulum)

2772. PAS chr1-3 0153 M9 ERAD2B
   PAS_chr1-3_0153_M9_misf → PAS_chr1-3_0153_M9_misf_G1  (endoplasmic reticulum)

2773. PAS_chr1-3_0153_M9_ER demanosylation_s_ERAD3A_sec_Mns1p_complex
   2 H2O + PAS_chr1-3_0153_M9_misf_G1 → 2 D-Mannose + PAS_chr1-3_0153_M9_misf_G2  (endoplasmic reticulum)

2774. PAS_chr1-3_0153_M9_ERNG_FL_NG_Htm1p_Pdi1P complex ER demanosylation
   2 H2O + PAS_chr1-3_0153_M9_misf_G2 → 2 D-Mannose + PAS_chr1-3_0153_M9_misf_G3  (endoplasmic reticulum)

2775. PAS chr1-3 0153 M9 GPImisfoldII
   PAS_chr1-3_0153_M9_misf_G3 → PAS_chr1-3_0153_M9_misf_G4  (endoplasmic reticulum)

2776. PAS chr1-3 0153 M9 sec Ubc6p Ubc7p Hrd1p Hrd3p Der1p complex
   PAS_chr1-3_0153_M9_misf_G4 → PAS_chr1-3_0153_M9_misf_G5  (endoplasmic reticulum)

2777. PAS chr1-3 0153 M9 ERADM2 sec Ubc6p Ubc7p Doa10p complex
   PAS_chr1-3_0153_M9_misf_G4 → PAS_chr1-3_0153_M9_misf_G5  (endoplasmic reticulum)

2778. PAS chr1-3 0153 M9 cycle accumulation
   PAS_chr1-3_0153_M9_misf → PAS_chr1-3_0153_M9_misf2  (endoplasmic reticulum)

2779. PAS chr1-3 0153 M9 cycle accumulation sec acc kar2p complex
   130 ATP + 130 H2O + PAS_chr1-3_0153_M9_misf2 → 130 ADP + 130 Phosphate + 130 H+ + PAS_chr1-3_0153_M9_misfolding_acc  (endoplasmic reticulum)

2780. PAS_chr1-3_0156_OG_M1_ERNG_NG_OSTC_complex ER N-glycosylation
   (Glc)3(GlcNAc)2(Man)9(PP-Dol)1 + PAS_chr1-3_0156_OG_M1 → Dolichyl phosphate + PAS_chr1-3_0156_OG_M1_G3M9  (endoplasmic reticulum)

2781. PAS_chr1-3_0156_OG_M1_ERNG_FLI_NG_Cwh41p_complex ER Glycan trimming I
   H2O + PAS_chr1-3_0156_OG_M1_G3M9 → D-Glucose + PAS_chr1-3_0156_OG_M1_G2M9  (endoplasmic reticulum)

2782. PAS_chr1-3_0156_OG_M1_ERNG_FLII_NG_Rot2p_complex ER Glycan trimming II
   H2O + PAS_chr1-3_0156_OG_M1_G2M9 → D-Glucose + PAS_chr1-3_0156_OG_M1_G1M9  (endoplasmic reticulum)

2783. PAS_chr1-3_0156_OG_M1_ERNG_FLIII_NG_Rot2p_complex ER Glycan trimming III
   H2O + PAS_chr1-3_0156_OG_M1_G1M9 → D-Glucose + PAS_chr1-3_0156_OG_M1_M9  (endoplasmic reticulum)

2784. PAS_chr1-3_0156_OG_M1_ERNG_FLIV_NG_Mns1p_complex ER demanosylation I
   H2O + PAS_chr1-3_0156_OG_M1_M9 → D-Mannose + PAS_chr1-3_0156_OG_M1_M8  (endoplasmic reticulum)

2785. PAS_chr1-3_0156_OG_M1_M8_COPII_TransM_ERGL1B_sec_Sec12p_Sar1p_Sec23p_Sec24p_Bet1p_Bos1p_complex Pre budding complex forming for soluble proteins
   H2O + GTP + PAS_chr1-3_0156_OG_M1_M8 → Phosphate + H+ + GDP + PAS_chr1-3_0156_OG_M1_M8_COP_coated  (endoplasmic reticulum)

2786. PAS_chr1-3_0156_OG_M1_M8_COPII_TransM_ERGL1B_sec_Sec12p_Sar1p_Shl23p_Lst1p_Bet1p_Bos1p_complex Pre budding complex forming for soluble proteins
   H2O + GTP + PAS_chr1-3_0156_OG_M1_M8 → Phosphate + H+ + GDP + PAS_chr1-3_0156_OG_M1_M8_COP_coated  (endoplasmic reticulum)

2787. PAS chr1-3 0156 OG M1 M9 ERAD misfold sec Kar2p complex
   7 ATP + 7 H2O + PAS_chr1-3_0156_OG_M1_M9 → 7 ADP + 7 Phosphate + 7 H+ + PAS_chr1-3_0156_OG_M1_M9_misf  (endoplasmic reticulum)

2788. PAS chr1-3 0156 OG M1 M9 ERAD2B
   PAS_chr1-3_0156_OG_M1_M9_misf → PAS_chr1-3_0156_OG_M1_M9_misf_G1  (endoplasmic reticulum)

2789. PAS_chr1-3_0156_OG_M1_M9_ER demanosylation_s_ERAD3A_sec_Mns1p_complex
   H2O + PAS_chr1-3_0156_OG_M1_M9_misf_G1 → D-Mannose + PAS_chr1-3_0156_OG_M1_M9_misf_G2  (endoplasmic reticulum)

2790. PAS_chr1-3_0156_OG_M1_M9_ERNG_FL_NG_Htm1p_Pdi1P complex ER demanosylation
   H2O + PAS_chr1-3_0156_OG_M1_M9_misf_G2 → D-Mannose + PAS_chr1-3_0156_OG_M1_M9_misf_G3  (endoplasmic reticulum)

2791. PAS chr1-3 0156 OG M1 M9 GPImisfoldII
   PAS_chr1-3_0156_OG_M1_M9_misf_G3 → PAS_chr1-3_0156_OG_M1_M9_misf_G4  (endoplasmic reticulum)

2792. PAS chr1-3 0156 OG M1 M9 sec Ubc6p Ubc7p Hrd1p Hrd3p Der1p complex
   PAS_chr1-3_0156_OG_M1_M9_misf_G4 → PAS_chr1-3_0156_OG_M1_M9_misf_G5  (endoplasmic reticulum)

2793. PAS chr1-3 0156 OG M1 M9 ERADM2 sec Ubc6p Ubc7p Doa10p complex
   PAS_chr1-3_0156_OG_M1_M9_misf_G4 → PAS_chr1-3_0156_OG_M1_M9_misf_G5  (endoplasmic reticulum)

2794. PAS chr1-3 0156 OG M1 M9 cycle accumulation
   PAS_chr1-3_0156_OG_M1_M9_misf → PAS_chr1-3_0156_OG_M1_M9_misf2  (endoplasmic reticulum)

2795. PAS chr1-3 0156 OG M1 M9 cycle accumulation sec acc kar2p complex
   70 ATP + 70 H2O + PAS_chr1-3_0156_OG_M1_M9_misf2 → 70 ADP + 70 Phosphate + 70 H+ + PAS_chr1-3_0156_OG_M1_M9_misfolding_acc  (endoplasmic reticulum)

2796. PAS_chr1-3_0225_OG_M1_ERNG_NG_OSTC_complex ER N-glycosylation
   (Glc)3(GlcNAc)2(Man)9(PP-Dol)1 + PAS_chr1-3_0225_OG_M1 → Dolichyl phosphate + PAS_chr1-3_0225_OG_M1_G3M9  (endoplasmic reticulum)

2797. PAS_chr1-3_0225_OG_M1_ERNG_FLI_NG_Cwh41p_complex ER Glycan trimming I
   H2O + PAS_chr1-3_0225_OG_M1_G3M9 → D-Glucose + PAS_chr1-3_0225_OG_M1_G2M9  (endoplasmic reticulum)

2798. PAS_chr1-3_0225_OG_M1_ERNG_FLII_NG_Rot2p_complex ER Glycan trimming II
   H2O + PAS_chr1-3_0225_OG_M1_G2M9 → D-Glucose + PAS_chr1-3_0225_OG_M1_G1M9  (endoplasmic reticulum)

2799. PAS_chr1-3_0225_OG_M1_ERNG_FLIII_NG_Rot2p_complex ER Glycan trimming III
   H2O + PAS_chr1-3_0225_OG_M1_G1M9 → D-Glucose + PAS_chr1-3_0225_OG_M1_M9  (endoplasmic reticulum)

2800. PAS_chr1-3_0225_OG_M1_ERNG_FLIV_NG_Mns1p_complex ER demanosylation I
   H2O + PAS_chr1-3_0225_OG_M1_M9 → D-Mannose + PAS_chr1-3_0225_OG_M1_M8  (endoplasmic reticulum)

2801. PAS_chr1-3_0225_OG_M1_M8_COPII_TransM_ERGL1B_sec_Sec12p_Sar1p_Sec23p_Sec24p_Bet1p_Bos1p_complex Pre budding complex forming for soluble proteins
   H2O + GTP + PAS_chr1-3_0225_OG_M1_M8 → Phosphate + H+ + GDP + PAS_chr1-3_0225_OG_M1_M8_COP_coated  (endoplasmic reticulum)

2802. PAS_chr1-3_0225_OG_M1_M8_COPII_TransM_ERGL1B_sec_Sec12p_Sar1p_Shl23p_Lst1p_Bet1p_Bos1p_complex Pre budding complex forming for soluble proteins
   H2O + GTP + PAS_chr1-3_0225_OG_M1_M8 → Phosphate + H+ + GDP + PAS_chr1-3_0225_OG_M1_M8_COP_coated  (endoplasmic reticulum)

2803. PAS chr1-3 0225 OG M1 M9 ERAD misfold sec Kar2p complex
   43 ATP + 43 H2O + PAS_chr1-3_0225_OG_M1_M9 → 43 ADP + 43 Phosphate + 43 H+ + PAS_chr1-3_0225_OG_M1_M9_misf  (endoplasmic reticulum)

2804. PAS chr1-3 0225 OG M1 M9 ERAD2B
   PAS_chr1-3_0225_OG_M1_M9_misf → PAS_chr1-3_0225_OG_M1_M9_misf_G1  (endoplasmic reticulum)

2805. PAS_chr1-3_0225_OG_M1_M9_ER demanosylation_s_ERAD3A_sec_Mns1p_complex
   H2O + PAS_chr1-3_0225_OG_M1_M9_misf_G1 → D-Mannose + PAS_chr1-3_0225_OG_M1_M9_misf_G2  (endoplasmic reticulum)

2806. PAS_chr1-3_0225_OG_M1_M9_ERNG_FL_NG_Htm1p_Pdi1P complex ER demanosylation
   H2O + PAS_chr1-3_0225_OG_M1_M9_misf_G2 → D-Mannose + PAS_chr1-3_0225_OG_M1_M9_misf_G3  (endoplasmic reticulum)

2807. PAS chr1-3 0225 OG M1 M9 GPImisfoldII
   PAS_chr1-3_0225_OG_M1_M9_misf_G3 → PAS_chr1-3_0225_OG_M1_M9_misf_G4  (endoplasmic reticulum)

2808. PAS chr1-3 0225 OG M1 M9 sec Ubc6p Ubc7p Hrd1p Hrd3p Der1p complex
   PAS_chr1-3_0225_OG_M1_M9_misf_G4 → PAS_chr1-3_0225_OG_M1_M9_misf_G5  (endoplasmic reticulum)

2809. PAS chr1-3 0225 OG M1 M9 ERADM2 sec Ubc6p Ubc7p Doa10p complex
   PAS_chr1-3_0225_OG_M1_M9_misf_G4 → PAS_chr1-3_0225_OG_M1_M9_misf_G5  (endoplasmic reticulum)

2810. PAS chr1-3 0225 OG M1 M9 cycle accumulation
   PAS_chr1-3_0225_OG_M1_M9_misf → PAS_chr1-3_0225_OG_M1_M9_misf2  (endoplasmic reticulum)

2811. PAS chr1-3 0225 OG M1 M9 cycle accumulation sec acc kar2p complex
   430 ATP + 430 H2O + PAS_chr1-3_0225_OG_M1_M9_misf2 → 430 ADP + 430 Phosphate + 430 H+ + PAS_chr1-3_0225_OG_M1_M9_misfolding_acc  (endoplasmic reticulum)

2812. PAS_chr1-4_0017_OG_M1_ERNG_NG_OSTC_complex ER N-glycosylation
   2 (Glc)3(GlcNAc)2(Man)9(PP-Dol)1 + PAS_chr1-4_0017_OG_M1 → 2 Dolichyl phosphate + PAS_chr1-4_0017_OG_M1_G3M9  (endoplasmic reticulum)

2813. PAS_chr1-4_0017_OG_M1_ERNG_FLI_NG_Cwh41p_complex ER Glycan trimming I
   2 H2O + PAS_chr1-4_0017_OG_M1_G3M9 → 2 D-Glucose + PAS_chr1-4_0017_OG_M1_G2M9  (endoplasmic reticulum)

2814. PAS_chr1-4_0017_OG_M1_ERNG_FLII_NG_Rot2p_complex ER Glycan trimming II
   2 H2O + PAS_chr1-4_0017_OG_M1_G2M9 → 2 D-Glucose + PAS_chr1-4_0017_OG_M1_G1M9  (endoplasmic reticulum)

2815. PAS_chr1-4_0017_OG_M1_ERNG_FLIII_NG_Rot2p_complex ER Glycan trimming III
   2 H2O + PAS_chr1-4_0017_OG_M1_G1M9 → 2 D-Glucose + PAS_chr1-4_0017_OG_M1_M9  (endoplasmic reticulum)

2816. PAS_chr1-4_0017_OG_M1_ERNG_FLIV_NG_Mns1p_complex ER demanosylation I
   2 H2O + PAS_chr1-4_0017_OG_M1_M9 → 2 D-Mannose + PAS_chr1-4_0017_OG_M1_M8  (endoplasmic reticulum)

2817. PAS_chr1-4_0017_OG_M1_M8_COPII_TransM_ERGL1B_sec_Sec12p_Sar1p_Sec23p_Sec24p_Bet1p_Bos1p_complex Pre budding complex forming for soluble proteins
   H2O + GTP + PAS_chr1-4_0017_OG_M1_M8 → Phosphate + H+ + GDP + PAS_chr1-4_0017_OG_M1_M8_COP_coated  (endoplasmic reticulum)

2818. PAS_chr1-4_0017_OG_M1_M8_COPII_TransM_ERGL1B_sec_Sec12p_Sar1p_Shl23p_Lst1p_Bet1p_Bos1p_complex Pre budding complex forming for soluble proteins
   H2O + GTP + PAS_chr1-4_0017_OG_M1_M8 → Phosphate + H+ + GDP + PAS_chr1-4_0017_OG_M1_M8_COP_coated  (endoplasmic reticulum)

2819. PAS chr1-4 0017 OG M1 M9 ERAD misfold sec Kar2p complex
   15 ATP + 15 H2O + PAS_chr1-4_0017_OG_M1_M9 → 15 ADP + 15 Phosphate + 15 H+ + PAS_chr1-4_0017_OG_M1_M9_misf  (endoplasmic reticulum)

2820. PAS chr1-4 0017 OG M1 M9 ERAD2B
   PAS_chr1-4_0017_OG_M1_M9_misf → PAS_chr1-4_0017_OG_M1_M9_misf_G1  (endoplasmic reticulum)

2821. PAS_chr1-4_0017_OG_M1_M9_ER demanosylation_s_ERAD3A_sec_Mns1p_complex
   2 H2O + PAS_chr1-4_0017_OG_M1_M9_misf_G1 → 2 D-Mannose + PAS_chr1-4_0017_OG_M1_M9_misf_G2  (endoplasmic reticulum)

2822. PAS_chr1-4_0017_OG_M1_M9_ERNG_FL_NG_Htm1p_Pdi1P complex ER demanosylation
   2 H2O + PAS_chr1-4_0017_OG_M1_M9_misf_G2 → 2 D-Mannose + PAS_chr1-4_0017_OG_M1_M9_misf_G3  (endoplasmic reticulum)

2823. PAS chr1-4 0017 OG M1 M9 GPImisfoldII
   PAS_chr1-4_0017_OG_M1_M9_misf_G3 → PAS_chr1-4_0017_OG_M1_M9_misf_G4  (endoplasmic reticulum)

2824. PAS chr1-4 0017 OG M1 M9 sec Ubc6p Ubc7p Hrd1p Hrd3p Der1p complex
   PAS_chr1-4_0017_OG_M1_M9_misf_G4 → PAS_chr1-4_0017_OG_M1_M9_misf_G5  (endoplasmic reticulum)

2825. PAS chr1-4 0017 OG M1 M9 ERADM2 sec Ubc6p Ubc7p Doa10p complex
   PAS_chr1-4_0017_OG_M1_M9_misf_G4 → PAS_chr1-4_0017_OG_M1_M9_misf_G5  (endoplasmic reticulum)

2826. PAS chr1-4 0017 OG M1 M9 cycle accumulation
   PAS_chr1-4_0017_OG_M1_M9_misf → PAS_chr1-4_0017_OG_M1_M9_misf2  (endoplasmic reticulum)

2827. PAS chr1-4 0017 OG M1 M9 cycle accumulation sec acc kar2p complex
   150 ATP + 150 H2O + PAS_chr1-4_0017_OG_M1_M9_misf2 → 150 ADP + 150 Phosphate + 150 H+ + PAS_chr1-4_0017_OG_M1_M9_misfolding_acc  (endoplasmic reticulum)

2828. PAS_chr1-4_0050_ERNG_NG_OSTC_complex ER N-glycosylation
   (Glc)3(GlcNAc)2(Man)9(PP-Dol)1 + PAS_chr1-4_0050 → Dolichyl phosphate + PAS_chr1-4_0050_G3M9  (endoplasmic reticulum)

2829. PAS_chr1-4_0050_ERNG_FLI_NG_Cwh41p_complex ER Glycan trimming I
   H2O + PAS_chr1-4_0050_G3M9 → D-Glucose + PAS_chr1-4_0050_G2M9  (endoplasmic reticulum)

2830. PAS_chr1-4_0050_ERNG_FLII_NG_Rot2p_complex ER Glycan trimming II
   H2O + PAS_chr1-4_0050_G2M9 → D-Glucose + PAS_chr1-4_0050_G1M9  (endoplasmic reticulum)

2831. PAS_chr1-4_0050_ERNG_FLIII_NG_Rot2p_complex ER Glycan trimming III
   H2O + PAS_chr1-4_0050_G1M9 → D-Glucose + PAS_chr1-4_0050_M9  (endoplasmic reticulum)

2832. PAS_chr1-4_0050_ERNG_FLIV_NG_Mns1p_complex ER demanosylation I
   H2O + PAS_chr1-4_0050_M9 → D-Mannose + PAS_chr1-4_0050_M8  (endoplasmic reticulum)

2833. PAS_chr1-4_0050_M8_COPII_TransM_ERGL1B_sec_Sec12p_Sar1p_Sec23p_Sec24p_Bet1p_Bos1p_complex Pre budding complex forming for soluble proteins
   H2O + GTP + PAS_chr1-4_0050_M8 → Phosphate + H+ + GDP + PAS_chr1-4_0050_M8_COP_coated  (endoplasmic reticulum)

2834. PAS_chr1-4_0050_M8_COPII_TransM_ERGL1B_sec_Sec12p_Sar1p_Shl23p_Lst1p_Bet1p_Bos1p_complex Pre budding complex forming for soluble proteins
   H2O + GTP + PAS_chr1-4_0050_M8 → Phosphate + H+ + GDP + PAS_chr1-4_0050_M8_COP_coated  (endoplasmic reticulum)

2835. PAS chr1-4 0050 M9 ERAD misfold sec Kar2p complex
   11 ATP + 11 H2O + PAS_chr1-4_0050_M9 → 11 ADP + 11 Phosphate + 11 H+ + PAS_chr1-4_0050_M9_misf  (endoplasmic reticulum)

2836. PAS chr1-4 0050 M9 ERAD2B
   PAS_chr1-4_0050_M9_misf → PAS_chr1-4_0050_M9_misf_G1  (endoplasmic reticulum)

2837. PAS_chr1-4_0050_M9_ER demanosylation_s_ERAD3A_sec_Mns1p_complex
   H2O + PAS_chr1-4_0050_M9_misf_G1 → D-Mannose + PAS_chr1-4_0050_M9_misf_G2  (endoplasmic reticulum)

2838. PAS_chr1-4_0050_M9_ERNG_FL_NG_Htm1p_Pdi1P complex ER demanosylation
   H2O + PAS_chr1-4_0050_M9_misf_G2 → D-Mannose + PAS_chr1-4_0050_M9_misf_G3  (endoplasmic reticulum)

2839. PAS chr1-4 0050 M9 GPImisfoldII
   PAS_chr1-4_0050_M9_misf_G3 → PAS_chr1-4_0050_M9_misf_G4  (endoplasmic reticulum)

2840. PAS chr1-4 0050 M9 sec Ubc6p Ubc7p Hrd1p Hrd3p Der1p complex
   PAS_chr1-4_0050_M9_misf_G4 → PAS_chr1-4_0050_M9_misf_G5  (endoplasmic reticulum)

2841. PAS chr1-4 0050 M9 ERADM2 sec Ubc6p Ubc7p Doa10p complex
   PAS_chr1-4_0050_M9_misf_G4 → PAS_chr1-4_0050_M9_misf_G5  (endoplasmic reticulum)

2842. PAS chr1-4 0050 M9 cycle accumulation
   PAS_chr1-4_0050_M9_misf → PAS_chr1-4_0050_M9_misf2  (endoplasmic reticulum)

2843. PAS chr1-4 0050 M9 cycle accumulation sec acc kar2p complex
   110 ATP + 110 H2O + PAS_chr1-4_0050_M9_misf2 → 110 ADP + 110 Phosphate + 110 H+ + PAS_chr1-4_0050_M9_misfolding_acc  (endoplasmic reticulum)

2844. PAS_chr1-4_0080_ERNG_NG_OSTC_complex ER N-glycosylation
   (Glc)3(GlcNAc)2(Man)9(PP-Dol)1 + PAS_chr1-4_0080 → Dolichyl phosphate + PAS_chr1-4_0080_G3M9  (endoplasmic reticulum)

2845. PAS_chr1-4_0080_ERNG_FLI_NG_Cwh41p_complex ER Glycan trimming I
   H2O + PAS_chr1-4_0080_G3M9 → D-Glucose + PAS_chr1-4_0080_G2M9  (endoplasmic reticulum)

2846. PAS_chr1-4_0080_ERNG_FLII_NG_Rot2p_complex ER Glycan trimming II
   H2O + PAS_chr1-4_0080_G2M9 → D-Glucose + PAS_chr1-4_0080_G1M9  (endoplasmic reticulum)

2847. PAS_chr1-4_0080_ERNG_FLIII_NG_Rot2p_complex ER Glycan trimming III
   H2O + PAS_chr1-4_0080_G1M9 → D-Glucose + PAS_chr1-4_0080_M9  (endoplasmic reticulum)

2848. PAS_chr1-4_0080_ERNG_FLIV_NG_Mns1p_complex ER demanosylation I
   H2O + PAS_chr1-4_0080_M9 → D-Mannose + PAS_chr1-4_0080_M8  (endoplasmic reticulum)

2849. PAS_chr1-4_0080_M8_s_COPII_normal_ERGL1A_sec_Sec12p_Sar1p_Sec23p_Sec24p_Erv29p_Bet1p_Bos1p_complex Pre budding complex forming for soluble proteins
   H2O + GTP + PAS_chr1-4_0080_M8 → Phosphate + H+ + GDP + PAS_chr1-4_0080_M8_COP_coated  (endoplasmic reticulum)

2850. PAS_chr1-4_0080_M8_s_COPII_normal_ERGL1A_sec_Sec12p_Sar1p_Shl23p_Lst1p_Erv29p_Bet1p_Bos1p_complex Pre budding complex forming for soluble proteins
   H2O + GTP + PAS_chr1-4_0080_M8 → Phosphate + H+ + GDP + PAS_chr1-4_0080_M8_COP_coated  (endoplasmic reticulum)

2851. PAS chr1-4 0080 M9 ERAD misfold sec Kar2p complex
   16 ATP + 16 H2O + PAS_chr1-4_0080_M9 → 16 ADP + 16 Phosphate + 16 H+ + PAS_chr1-4_0080_M9_misf  (endoplasmic reticulum)

2852. PAS chr1-4 0080 M9 ERAD2B
   PAS_chr1-4_0080_M9_misf → PAS_chr1-4_0080_M9_misf_G1  (endoplasmic reticulum)

2853. PAS_chr1-4_0080_M9_ER demanosylation_s_ERAD3A_sec_Mns1p_complex
   H2O + PAS_chr1-4_0080_M9_misf_G1 → D-Mannose + PAS_chr1-4_0080_M9_misf_G2  (endoplasmic reticulum)

2854. PAS_chr1-4_0080_M9_ERNG_FL_NG_Htm1p_Pdi1P complex ER demanosylation
   H2O + PAS_chr1-4_0080_M9_misf_G2 → D-Mannose + PAS_chr1-4_0080_M9_misf_G3  (endoplasmic reticulum)

2855. PAS chr1-4 0080 M9 GPImisfoldII
   PAS_chr1-4_0080_M9_misf_G3 → PAS_chr1-4_0080_M9_misf_G4  (endoplasmic reticulum)

2856. PAS_chr1-4_0080_M9_Survaliancecplx formation of misfoled protein_Yos9p_Hrd3p_Hrd1p_Usa1p_Der1p
   PAS_chr1-4_0080_M9_misf_G4 → PAS_chr1-4_0080_M9_misf_G5  (endoplasmic reticulum)

2857. PAS chr1-4 0080 M9 cycle accumulation
   PAS_chr1-4_0080_M9_misf → PAS_chr1-4_0080_M9_misf2  (endoplasmic reticulum)

2858. PAS chr1-4 0080 M9 cycle accumulation sec acc kar2p complex
   160 ATP + 160 H2O + PAS_chr1-4_0080_M9_misf2 → 160 ADP + 160 Phosphate + 160 H+ + PAS_chr1-4_0080_M9_misfolding_acc  (endoplasmic reticulum)

2859. PAS_chr1-4_0090_OG_M1_ERNG_NG_OSTC_complex ER N-glycosylation
   (Glc)3(GlcNAc)2(Man)9(PP-Dol)1 + PAS_chr1-4_0090_OG_M1 → Dolichyl phosphate + PAS_chr1-4_0090_OG_M1_G3M9  (endoplasmic reticulum)

2860. PAS_chr1-4_0090_OG_M1_ERNG_FLI_NG_Cwh41p_complex ER Glycan trimming I
   H2O + PAS_chr1-4_0090_OG_M1_G3M9 → D-Glucose + PAS_chr1-4_0090_OG_M1_G2M9  (endoplasmic reticulum)

2861. PAS_chr1-4_0090_OG_M1_ERNG_FLII_NG_Rot2p_complex ER Glycan trimming II
   H2O + PAS_chr1-4_0090_OG_M1_G2M9 → D-Glucose + PAS_chr1-4_0090_OG_M1_G1M9  (endoplasmic reticulum)

2862. PAS_chr1-4_0090_OG_M1_ERNG_FLIII_NG_Rot2p_complex ER Glycan trimming III
   H2O + PAS_chr1-4_0090_OG_M1_G1M9 → D-Glucose + PAS_chr1-4_0090_OG_M1_M9  (endoplasmic reticulum)

2863. PAS_chr1-4_0090_OG_M1_ERNG_FLIV_NG_Mns1p_complex ER demanosylation I
   H2O + PAS_chr1-4_0090_OG_M1_M9 → D-Mannose + PAS_chr1-4_0090_OG_M1_M8  (endoplasmic reticulum)

2864. PAS_chr1-4_0090_OG_M1_M8_COPII_TransM_ERGL1B_sec_Sec12p_Sar1p_Sec23p_Sec24p_Bet1p_Bos1p_complex Pre budding complex forming for soluble proteins
   H2O + GTP + PAS_chr1-4_0090_OG_M1_M8 → Phosphate + H+ + GDP + PAS_chr1-4_0090_OG_M1_M8_COP_coated  (endoplasmic reticulum)

2865. PAS_chr1-4_0090_OG_M1_M8_COPII_TransM_ERGL1B_sec_Sec12p_Sar1p_Shl23p_Lst1p_Bet1p_Bos1p_complex Pre budding complex forming for soluble proteins
   H2O + GTP + PAS_chr1-4_0090_OG_M1_M8 → Phosphate + H+ + GDP + PAS_chr1-4_0090_OG_M1_M8_COP_coated  (endoplasmic reticulum)

2866. PAS chr1-4 0090 OG M1 M9 ERAD misfold sec Kar2p complex
   16 ATP + 16 H2O + PAS_chr1-4_0090_OG_M1_M9 → 16 ADP + 16 Phosphate + 16 H+ + PAS_chr1-4_0090_OG_M1_M9_misf  (endoplasmic reticulum)

2867. PAS chr1-4 0090 OG M1 M9 ERAD2B
   PAS_chr1-4_0090_OG_M1_M9_misf → PAS_chr1-4_0090_OG_M1_M9_misf_G1  (endoplasmic reticulum)

2868. PAS_chr1-4_0090_OG_M1_M9_ER demanosylation_s_ERAD3A_sec_Mns1p_complex
   H2O + PAS_chr1-4_0090_OG_M1_M9_misf_G1 → D-Mannose + PAS_chr1-4_0090_OG_M1_M9_misf_G2  (endoplasmic reticulum)

2869. PAS_chr1-4_0090_OG_M1_M9_ERNG_FL_NG_Htm1p_Pdi1P complex ER demanosylation
   H2O + PAS_chr1-4_0090_OG_M1_M9_misf_G2 → D-Mannose + PAS_chr1-4_0090_OG_M1_M9_misf_G3  (endoplasmic reticulum)

2870. PAS chr1-4 0090 OG M1 M9 GPImisfoldII
   PAS_chr1-4_0090_OG_M1_M9_misf_G3 → PAS_chr1-4_0090_OG_M1_M9_misf_G4  (endoplasmic reticulum)

2871. PAS_chr1-4_0090_OG_M1_M9_Survaliancecplx formation of misfoled protein_Yos9p_Hrd3p_Hrd1p_Usa1p_Der1p
   PAS_chr1-4_0090_OG_M1_M9_misf_G4 → PAS_chr1-4_0090_OG_M1_M9_misf_G5  (endoplasmic reticulum)

2872. PAS chr1-4 0090 OG M1 M9 cycle accumulation
   PAS_chr1-4_0090_OG_M1_M9_misf → PAS_chr1-4_0090_OG_M1_M9_misf2  (endoplasmic reticulum)

2873. PAS chr1-4 0090 OG M1 M9 cycle accumulation sec acc kar2p complex
   160 ATP + 160 H2O + PAS_chr1-4_0090_OG_M1_M9_misf2 → 160 ADP + 160 Phosphate + 160 H+ + PAS_chr1-4_0090_OG_M1_M9_misfolding_acc  (endoplasmic reticulum)

2874. PAS_chr1-4_0093_ERNG_NG_OSTC_complex ER N-glycosylation
   3 (Glc)3(GlcNAc)2(Man)9(PP-Dol)1 + PAS_chr1-4_0093 → 3 Dolichyl phosphate + PAS_chr1-4_0093_G3M9  (endoplasmic reticulum)

2875. PAS_chr1-4_0093_ERNG_FLI_NG_Cwh41p_complex ER Glycan trimming I
   3 H2O + PAS_chr1-4_0093_G3M9 → 3 D-Glucose + PAS_chr1-4_0093_G2M9  (endoplasmic reticulum)

2876. PAS_chr1-4_0093_ERNG_FLII_NG_Rot2p_complex ER Glycan trimming II
   3 H2O + PAS_chr1-4_0093_G2M9 → 3 D-Glucose + PAS_chr1-4_0093_G1M9  (endoplasmic reticulum)

2877. PAS_chr1-4_0093_ERNG_FLIII_NG_Rot2p_complex ER Glycan trimming III
   3 H2O + PAS_chr1-4_0093_G1M9 → 3 D-Glucose + PAS_chr1-4_0093_M9  (endoplasmic reticulum)

2878. PAS_chr1-4_0093_ERNG_FLIV_NG_Mns1p_complex ER demanosylation I
   3 H2O + PAS_chr1-4_0093_M9 → 3 D-Mannose + PAS_chr1-4_0093_M8  (endoplasmic reticulum)

2879. PAS_chr1-4_0093_M8_COPII_TransM_ERGL1B_sec_Sec12p_Sar1p_Sec23p_Sec24p_Bet1p_Bos1p_complex Pre budding complex forming for soluble proteins
   H2O + GTP + PAS_chr1-4_0093_M8 → Phosphate + H+ + GDP + PAS_chr1-4_0093_M8_COP_coated  (endoplasmic reticulum)

2880. PAS_chr1-4_0093_M8_COPII_TransM_ERGL1B_sec_Sec12p_Sar1p_Shl23p_Lst1p_Bet1p_Bos1p_complex Pre budding complex forming for soluble proteins
   H2O + GTP + PAS_chr1-4_0093_M8 → Phosphate + H+ + GDP + PAS_chr1-4_0093_M8_COP_coated  (endoplasmic reticulum)

2881. PAS chr1-4 0093 M9 ERAD misfold sec Kar2p complex
   22 ATP + 22 H2O + PAS_chr1-4_0093_M9 → 22 ADP + 22 Phosphate + 22 H+ + PAS_chr1-4_0093_M9_misf  (endoplasmic reticulum)

2882. PAS chr1-4 0093 M9 ERAD2B
   PAS_chr1-4_0093_M9_misf → PAS_chr1-4_0093_M9_misf_G1  (endoplasmic reticulum)

2883. PAS_chr1-4_0093_M9_ER demanosylation_s_ERAD3A_sec_Mns1p_complex
   3 H2O + PAS_chr1-4_0093_M9_misf_G1 → 3 D-Mannose + PAS_chr1-4_0093_M9_misf_G2  (endoplasmic reticulum)

2884. PAS_chr1-4_0093_M9_ERNG_FL_NG_Htm1p_Pdi1P complex ER demanosylation
   3 H2O + PAS_chr1-4_0093_M9_misf_G2 → 3 D-Mannose + PAS_chr1-4_0093_M9_misf_G3  (endoplasmic reticulum)

2885. PAS chr1-4 0093 M9 GPImisfoldII
   PAS_chr1-4_0093_M9_misf_G3 → PAS_chr1-4_0093_M9_misf_G4  (endoplasmic reticulum)

2886. PAS chr1-4 0093 M9 sec Ubc6p Ubc7p Hrd1p Hrd3p Der1p complex
   PAS_chr1-4_0093_M9_misf_G4 → PAS_chr1-4_0093_M9_misf_G5  (endoplasmic reticulum)

2887. PAS chr1-4 0093 M9 ERADM2 sec Ubc6p Ubc7p Doa10p complex
   PAS_chr1-4_0093_M9_misf_G4 → PAS_chr1-4_0093_M9_misf_G5  (endoplasmic reticulum)

2888. PAS chr1-4 0093 M9 cycle accumulation
   PAS_chr1-4_0093_M9_misf → PAS_chr1-4_0093_M9_misf2  (endoplasmic reticulum)

2889. PAS chr1-4 0093 M9 cycle accumulation sec acc kar2p complex
   220 ATP + 220 H2O + PAS_chr1-4_0093_M9_misf2 → 220 ADP + 220 Phosphate + 220 H+ + PAS_chr1-4_0093_M9_misfolding_acc  (endoplasmic reticulum)

2890. PAS_chr1-4_0194_ERNG_NG_OSTC_complex ER N-glycosylation
   (Glc)3(GlcNAc)2(Man)9(PP-Dol)1 + PAS_chr1-4_0194 → Dolichyl phosphate + PAS_chr1-4_0194_G3M9  (endoplasmic reticulum)

2891. PAS_chr1-4_0194_ERNG_FLI_NG_Cwh41p_complex ER Glycan trimming I
   H2O + PAS_chr1-4_0194_G3M9 → D-Glucose + PAS_chr1-4_0194_G2M9  (endoplasmic reticulum)

2892. PAS_chr1-4_0194_ERNG_FLII_NG_Rot2p_complex ER Glycan trimming II
   H2O + PAS_chr1-4_0194_G2M9 → D-Glucose + PAS_chr1-4_0194_G1M9  (endoplasmic reticulum)

2893. PAS_chr1-4_0194_ERNG_FLIII_NG_Rot2p_complex ER Glycan trimming III
   H2O + PAS_chr1-4_0194_G1M9 → D-Glucose + PAS_chr1-4_0194_M9  (endoplasmic reticulum)

2894. PAS_chr1-4_0194_ERNG_FLIV_NG_Mns1p_complex ER demanosylation I
   H2O + PAS_chr1-4_0194_M9 → D-Mannose + PAS_chr1-4_0194_M8  (endoplasmic reticulum)

2895. PAS_chr1-4_0194_M8_COPII_TransM_ERGL1B_sec_Sec12p_Sar1p_Sec23p_Sec24p_Bet1p_Bos1p_complex Pre budding complex forming for soluble proteins
   H2O + GTP + PAS_chr1-4_0194_M8 → Phosphate + H+ + GDP + PAS_chr1-4_0194_M8_COP_coated  (endoplasmic reticulum)

2896. PAS_chr1-4_0194_M8_COPII_TransM_ERGL1B_sec_Sec12p_Sar1p_Shl23p_Lst1p_Bet1p_Bos1p_complex Pre budding complex forming for soluble proteins
   H2O + GTP + PAS_chr1-4_0194_M8 → Phosphate + H+ + GDP + PAS_chr1-4_0194_M8_COP_coated  (endoplasmic reticulum)

2897. PAS chr1-4 0194 M9 ERAD misfold sec Kar2p complex
   14 ATP + 14 H2O + PAS_chr1-4_0194_M9 → 14 ADP + 14 Phosphate + 14 H+ + PAS_chr1-4_0194_M9_misf  (endoplasmic reticulum)

2898. PAS chr1-4 0194 M9 ERAD2B
   PAS_chr1-4_0194_M9_misf → PAS_chr1-4_0194_M9_misf_G1  (endoplasmic reticulum)

2899. PAS_chr1-4_0194_M9_ER demanosylation_s_ERAD3A_sec_Mns1p_complex
   H2O + PAS_chr1-4_0194_M9_misf_G1 → D-Mannose + PAS_chr1-4_0194_M9_misf_G2  (endoplasmic reticulum)

2900. PAS_chr1-4_0194_M9_ERNG_FL_NG_Htm1p_Pdi1P complex ER demanosylation
   H2O + PAS_chr1-4_0194_M9_misf_G2 → D-Mannose + PAS_chr1-4_0194_M9_misf_G3  (endoplasmic reticulum)

2901. PAS chr1-4 0194 M9 GPImisfoldII
   PAS_chr1-4_0194_M9_misf_G3 → PAS_chr1-4_0194_M9_misf_G4  (endoplasmic reticulum)

2902. PAS_chr1-4_0194_M9_Survaliancecplx formation of misfoled protein_Yos9p_Hrd3p_Hrd1p_Usa1p_Der1p
   PAS_chr1-4_0194_M9_misf_G4 → PAS_chr1-4_0194_M9_misf_G5  (endoplasmic reticulum)

2903. PAS chr1-4 0194 M9 cycle accumulation
   PAS_chr1-4_0194_M9_misf → PAS_chr1-4_0194_M9_misf2  (endoplasmic reticulum)

2904. PAS chr1-4 0194 M9 cycle accumulation sec acc kar2p complex
   140 ATP + 140 H2O + PAS_chr1-4_0194_M9_misf2 → 140 ADP + 140 Phosphate + 140 H+ + PAS_chr1-4_0194_M9_misfolding_acc  (endoplasmic reticulum)

2905. PAS_chr1-4_0233_ERNG_NG_OSTC_complex ER N-glycosylation
   2 (Glc)3(GlcNAc)2(Man)9(PP-Dol)1 + PAS_chr1-4_0233 → 2 Dolichyl phosphate + PAS_chr1-4_0233_G3M9  (endoplasmic reticulum)

2906. PAS_chr1-4_0233_ERNG_FLI_NG_Cwh41p_complex ER Glycan trimming I
   2 H2O + PAS_chr1-4_0233_G3M9 → 2 D-Glucose + PAS_chr1-4_0233_G2M9  (endoplasmic reticulum)

2907. PAS_chr1-4_0233_ERNG_FLII_NG_Rot2p_complex ER Glycan trimming II
   2 H2O + PAS_chr1-4_0233_G2M9 → 2 D-Glucose + PAS_chr1-4_0233_G1M9  (endoplasmic reticulum)

2908. PAS_chr1-4_0233_ERNG_FLIII_NG_Rot2p_complex ER Glycan trimming III
   2 H2O + PAS_chr1-4_0233_G1M9 → 2 D-Glucose + PAS_chr1-4_0233_M9  (endoplasmic reticulum)

2909. PAS_chr1-4_0233_ERNG_FLIV_NG_Mns1p_complex ER demanosylation I
   2 H2O + PAS_chr1-4_0233_M9 → 2 D-Mannose + PAS_chr1-4_0233_M8  (endoplasmic reticulum)

2910. PAS_chr1-4_0233_M8_COPII_TransM_ERGL1B_sec_Sec12p_Sar1p_Sec23p_Sec24p_Bet1p_Bos1p_complex Pre budding complex forming for soluble proteins
   H2O + GTP + PAS_chr1-4_0233_M8 → Phosphate + H+ + GDP + PAS_chr1-4_0233_M8_COP_coated  (endoplasmic reticulum)

2911. PAS_chr1-4_0233_M8_COPII_TransM_ERGL1B_sec_Sec12p_Sar1p_Shl23p_Lst1p_Bet1p_Bos1p_complex Pre budding complex forming for soluble proteins
   H2O + GTP + PAS_chr1-4_0233_M8 → Phosphate + H+ + GDP + PAS_chr1-4_0233_M8_COP_coated  (endoplasmic reticulum)

2912. PAS chr1-4 0233 M9 ERAD misfold sec Kar2p complex
   28 ATP + 28 H2O + PAS_chr1-4_0233_M9 → 28 ADP + 28 Phosphate + 28 H+ + PAS_chr1-4_0233_M9_misf  (endoplasmic reticulum)

2913. PAS chr1-4 0233 M9 ERAD2B
   PAS_chr1-4_0233_M9_misf → PAS_chr1-4_0233_M9_misf_G1  (endoplasmic reticulum)

2914. PAS_chr1-4_0233_M9_ER demanosylation_s_ERAD3A_sec_Mns1p_complex
   2 H2O + PAS_chr1-4_0233_M9_misf_G1 → 2 D-Mannose + PAS_chr1-4_0233_M9_misf_G2  (endoplasmic reticulum)

2915. PAS_chr1-4_0233_M9_ERNG_FL_NG_Htm1p_Pdi1P complex ER demanosylation
   2 H2O + PAS_chr1-4_0233_M9_misf_G2 → 2 D-Mannose + PAS_chr1-4_0233_M9_misf_G3  (endoplasmic reticulum)

2916. PAS chr1-4 0233 M9 GPImisfoldII
   PAS_chr1-4_0233_M9_misf_G3 → PAS_chr1-4_0233_M9_misf_G4  (endoplasmic reticulum)

2917. PAS chr1-4 0233 M9 sec Ubc6p Ubc7p Hrd1p Hrd3p Der1p complex
   PAS_chr1-4_0233_M9_misf_G4 → PAS_chr1-4_0233_M9_misf_G5  (endoplasmic reticulum)

2918. PAS chr1-4 0233 M9 ERADM2 sec Ubc6p Ubc7p Doa10p complex
   PAS_chr1-4_0233_M9_misf_G4 → PAS_chr1-4_0233_M9_misf_G5  (endoplasmic reticulum)

2919. PAS chr1-4 0233 M9 cycle accumulation
   PAS_chr1-4_0233_M9_misf → PAS_chr1-4_0233_M9_misf2  (endoplasmic reticulum)

2920. PAS chr1-4 0233 M9 cycle accumulation sec acc kar2p complex
   280 ATP + 280 H2O + PAS_chr1-4_0233_M9_misf2 → 280 ADP + 280 Phosphate + 280 H+ + PAS_chr1-4_0233_M9_misfolding_acc  (endoplasmic reticulum)

2921. PAS_chr1-4_0274_OG_M1_ERNG_NG_OSTC_complex ER N-glycosylation
   (Glc)3(GlcNAc)2(Man)9(PP-Dol)1 + PAS_chr1-4_0274_OG_M1 → Dolichyl phosphate + PAS_chr1-4_0274_OG_M1_G3M9  (endoplasmic reticulum)

2922. PAS_chr1-4_0274_OG_M1_ERNG_FLI_NG_Cwh41p_complex ER Glycan trimming I
   H2O + PAS_chr1-4_0274_OG_M1_G3M9 → D-Glucose + PAS_chr1-4_0274_OG_M1_G2M9  (endoplasmic reticulum)

2923. PAS_chr1-4_0274_OG_M1_ERNG_FLII_NG_Rot2p_complex ER Glycan trimming II
   H2O + PAS_chr1-4_0274_OG_M1_G2M9 → D-Glucose + PAS_chr1-4_0274_OG_M1_G1M9  (endoplasmic reticulum)

2924. PAS_chr1-4_0274_OG_M1_ERNG_FLIII_NG_Rot2p_complex ER Glycan trimming III
   H2O + PAS_chr1-4_0274_OG_M1_G1M9 → D-Glucose + PAS_chr1-4_0274_OG_M1_M9  (endoplasmic reticulum)

2925. PAS_chr1-4_0274_OG_M1_ERNG_FLIV_NG_Mns1p_complex ER demanosylation I
   H2O + PAS_chr1-4_0274_OG_M1_M9 → D-Mannose + PAS_chr1-4_0274_OG_M1_M8  (endoplasmic reticulum)

2926. PAS_chr1-4_0274_OG_M1_M8_COPII_TransM_ERGL1B_sec_Sec12p_Sar1p_Sec23p_Sec24p_Bet1p_Bos1p_complex Pre budding complex forming for soluble proteins
   H2O + GTP + PAS_chr1-4_0274_OG_M1_M8 → Phosphate + H+ + GDP + PAS_chr1-4_0274_OG_M1_M8_COP_coated  (endoplasmic reticulum)

2927. PAS_chr1-4_0274_OG_M1_M8_COPII_TransM_ERGL1B_sec_Sec12p_Sar1p_Shl23p_Lst1p_Bet1p_Bos1p_complex Pre budding complex forming for soluble proteins
   H2O + GTP + PAS_chr1-4_0274_OG_M1_M8 → Phosphate + H+ + GDP + PAS_chr1-4_0274_OG_M1_M8_COP_coated  (endoplasmic reticulum)

2928. PAS chr1-4 0274 OG M1 M9 ERAD misfold sec Kar2p complex
   4 ATP + 4 H2O + PAS_chr1-4_0274_OG_M1_M9 → 4 ADP + 4 Phosphate + 4 H+ + PAS_chr1-4_0274_OG_M1_M9_misf  (endoplasmic reticulum)

2929. PAS chr1-4 0274 OG M1 M9 ERAD2B
   PAS_chr1-4_0274_OG_M1_M9_misf → PAS_chr1-4_0274_OG_M1_M9_misf_G1  (endoplasmic reticulum)

2930. PAS_chr1-4_0274_OG_M1_M9_ER demanosylation_s_ERAD3A_sec_Mns1p_complex
   H2O + PAS_chr1-4_0274_OG_M1_M9_misf_G1 → D-Mannose + PAS_chr1-4_0274_OG_M1_M9_misf_G2  (endoplasmic reticulum)

2931. PAS_chr1-4_0274_OG_M1_M9_ERNG_FL_NG_Htm1p_Pdi1P complex ER demanosylation
   H2O + PAS_chr1-4_0274_OG_M1_M9_misf_G2 → D-Mannose + PAS_chr1-4_0274_OG_M1_M9_misf_G3  (endoplasmic reticulum)

2932. PAS chr1-4 0274 OG M1 M9 GPImisfoldII
   PAS_chr1-4_0274_OG_M1_M9_misf_G3 → PAS_chr1-4_0274_OG_M1_M9_misf_G4  (endoplasmic reticulum)

2933. PAS_chr1-4_0274_OG_M1_M9_Survaliancecplx formation of misfoled protein_Yos9p_Hrd3p_Hrd1p_Usa1p_Der1p
   PAS_chr1-4_0274_OG_M1_M9_misf_G4 → PAS_chr1-4_0274_OG_M1_M9_misf_G5  (endoplasmic reticulum)

2934. PAS chr1-4 0274 OG M1 M9 cycle accumulation
   PAS_chr1-4_0274_OG_M1_M9_misf → PAS_chr1-4_0274_OG_M1_M9_misf2  (endoplasmic reticulum)

2935. PAS chr1-4 0274 OG M1 M9 cycle accumulation sec acc kar2p complex
   40 ATP + 40 H2O + PAS_chr1-4_0274_OG_M1_M9_misf2 → 40 ADP + 40 Phosphate + 40 H+ + PAS_chr1-4_0274_OG_M1_M9_misfolding_acc  (endoplasmic reticulum)

2936. PAS_chr1-4_0381_OG_M1_ERNG_NG_OSTC_complex ER N-glycosylation
   2 (Glc)3(GlcNAc)2(Man)9(PP-Dol)1 + PAS_chr1-4_0381_OG_M1 → 2 Dolichyl phosphate + PAS_chr1-4_0381_OG_M1_G3M9  (endoplasmic reticulum)

2937. PAS_chr1-4_0381_OG_M1_ERNG_FLI_NG_Cwh41p_complex ER Glycan trimming I
   2 H2O + PAS_chr1-4_0381_OG_M1_G3M9 → 2 D-Glucose + PAS_chr1-4_0381_OG_M1_G2M9  (endoplasmic reticulum)

2938. PAS_chr1-4_0381_OG_M1_ERNG_FLII_NG_Rot2p_complex ER Glycan trimming II
   2 H2O + PAS_chr1-4_0381_OG_M1_G2M9 → 2 D-Glucose + PAS_chr1-4_0381_OG_M1_G1M9  (endoplasmic reticulum)

2939. PAS_chr1-4_0381_OG_M1_ERNG_FLIII_NG_Rot2p_complex ER Glycan trimming III
   2 H2O + PAS_chr1-4_0381_OG_M1_G1M9 → 2 D-Glucose + PAS_chr1-4_0381_OG_M1_M9  (endoplasmic reticulum)

2940. PAS_chr1-4_0381_OG_M1_ERNG_FLIV_NG_Mns1p_complex ER demanosylation I
   2 H2O + PAS_chr1-4_0381_OG_M1_M9 → 2 D-Mannose + PAS_chr1-4_0381_OG_M1_M8  (endoplasmic reticulum)

2941. PAS_chr1-4_0381_OG_M1_M8_COPII_TransM_ERGL1B_sec_Sec12p_Sar1p_Sec23p_Sec24p_Bet1p_Bos1p_complex Pre budding complex forming for soluble proteins
   H2O + GTP + PAS_chr1-4_0381_OG_M1_M8 → Phosphate + H+ + GDP + PAS_chr1-4_0381_OG_M1_M8_COP_coated  (endoplasmic reticulum)

2942. PAS_chr1-4_0381_OG_M1_M8_COPII_TransM_ERGL1B_sec_Sec12p_Sar1p_Shl23p_Lst1p_Bet1p_Bos1p_complex Pre budding complex forming for soluble proteins
   H2O + GTP + PAS_chr1-4_0381_OG_M1_M8 → Phosphate + H+ + GDP + PAS_chr1-4_0381_OG_M1_M8_COP_coated  (endoplasmic reticulum)

2943. PAS chr1-4 0381 OG M1 M9 ERAD misfold sec Kar2p complex
   25 ATP + 25 H2O + PAS_chr1-4_0381_OG_M1_M9 → 25 ADP + 25 Phosphate + 25 H+ + PAS_chr1-4_0381_OG_M1_M9_misf  (endoplasmic reticulum)

2944. PAS chr1-4 0381 OG M1 M9 ERAD2B
   PAS_chr1-4_0381_OG_M1_M9_misf → PAS_chr1-4_0381_OG_M1_M9_misf_G1  (endoplasmic reticulum)

2945. PAS_chr1-4_0381_OG_M1_M9_ER demanosylation_s_ERAD3A_sec_Mns1p_complex
   2 H2O + PAS_chr1-4_0381_OG_M1_M9_misf_G1 → 2 D-Mannose + PAS_chr1-4_0381_OG_M1_M9_misf_G2  (endoplasmic reticulum)

2946. PAS_chr1-4_0381_OG_M1_M9_ERNG_FL_NG_Htm1p_Pdi1P complex ER demanosylation
   2 H2O + PAS_chr1-4_0381_OG_M1_M9_misf_G2 → 2 D-Mannose + PAS_chr1-4_0381_OG_M1_M9_misf_G3  (endoplasmic reticulum)

2947. PAS chr1-4 0381 OG M1 M9 GPImisfoldII
   PAS_chr1-4_0381_OG_M1_M9_misf_G3 → PAS_chr1-4_0381_OG_M1_M9_misf_G4  (endoplasmic reticulum)

2948. PAS chr1-4 0381 OG M1 M9 sec Ubc6p Ubc7p Hrd1p Hrd3p Der1p complex
   PAS_chr1-4_0381_OG_M1_M9_misf_G4 → PAS_chr1-4_0381_OG_M1_M9_misf_G5  (endoplasmic reticulum)